F_prausnitzii_A2165 (cumbof/muODE): adenosine ribonucleotides de novo biosynthesis
Organism: an organism or community that the file does not name
5 reactions and 3 genes.

1. ATP:AMP phosphotransferase, EC 2.7.4.3
   H+ + ATP + AMP <=> 2 ADP  (cytosol)
   Genes: CP022479_1_2035

2. IMP:L-aspartate ligase (GDP-forming), EC 6.3.4.4
   GTP + L-Aspartate + IMP => Phosphate + 2 H+ + GDP + Adenylosuccinate  (cytosol)
   Genes: CP022479_1_2110

3. N6-(1,2-dicarboxyethyl)AMP AMP-lyase (fumarate-forming), EC 4.3.2.2
   Adenylosuccinate <=> AMP + Fumarate  (cytosol)
   Genes: CP022479_1_713

4. 1-(5'-Phosphoribosyl)-5-amino-4-(N-succinocarboxamide)-imidazole AMP-lyase, EC 4.3.2.2
   SAICAR <=> H+ + Fumarate + AICAR  (cytosol)
   Genes: CP022479_1_713

5. ATP:dAMP phosphotransferase, EC 2.7.4.3
   H+ + ATP + dAMP <=> ADP + dADP  (cytosol)
   Genes: CP022479_1_2035

Genes: CP022479_1_2035, CP022479_1_713, CP022479_1_2110